Alanine and Aspartate Metabolism in an organism or community that the file does not name
Subsystem of Bacteroides_carvme_gapfilled_arul (Aruldoss-Immanuel/Community_model), a genome-scale metabolic model of an organism or community that the file does not name. It holds 9 reactions and 14 genes.
The model file names no subsystems; reactions are grouped by the subsystem or pathway that their identifiers have in BiGG, VMH, KEGG or MetaCyc, so a group may be only a fragment of its pathway.

- L-Alanine <=> D-Alanine in the cytosol. Alanine racemase (EC 5.1.1.1), encoded by QMW86455_1 or QMW88326_1.
- 2-Oxoglutarate + L-Alanine <=> L-Glutamate + Pyruvate in the cytosol. L-alanine transaminase (EC 2.6.1.2), encoded by QMW85766_1 or QMW86091_1 or QMW88460_1.
- 2-Oxoglutarate + L-Aspartate <=> L-Glutamate + Oxaloacetate in the cytosol. Aspartate transaminase (EC 2.6.1.1), encoded by QMW84867_1 or QMW85766_1 or QMW87771_1 or QMW88091_1 or QMW88460_1.
- L-Asparagine + H2O => L-Aspartate + Ammonium in the periplasm. L-asparaginase (EC 3.5.1.1, 3.5.1.38, 3.5.5.4), encoded by QMW85198_1 or QMW87573_1.
- L-Asparagine + H2O => L-Aspartate + Ammonium in the cytosol. L-asparaginase (EC 3.5.1.1, 3.5.1.38, 3.5.5.4), encoded by QMW87573_1.
- L-Aspartate + ATP + L-Glutamine + H2O => AMP + L-Asparagine + L-Glutamate + H+ + Diphosphate in the cytosol. Asparagine synthase (glutamine-hydrolysing) (EC 6.3.5.4), encoded by QMW87596_1.
- L-Aspartate + ATP + Ammonium => AMP + L-Asparagine + H+ + Diphosphate in the cytosol. Asparagine synthetase (EC 6.3.1.1, 6.3.5.4), encoded by QMW87596_1 or QMW89068_1.
- L-Aspartate + H2O + O2 => Hydrogen peroxide + Ammonium + Oxaloacetate in the cytosol. L-aspartate oxidase (EC 1.4.3.16, 1.4.3.2), encoded by QMW85592_1.
- L-Aspartate => Fumarate + Ammonium in the cytosol. L-aspartase (EC 4.3.1.1), encoded by QMW85196_1.